One subsystem of AGORA2 Mitsuokella jalaludinii DSM 13811, a genome-scale metabolic model of Mitsuokella jalaludinii DSM 13811, version 2.01: 13 reactions and 16 genes.
Reactions are grouped by the subsystem they have in other AGORA2 strains.

1. Carbamoyl-Phosphate Synthase (Glutamine-Hydrolysing), EC 6.3.5.5
   2 ATP + L-glutamine + Water + Bicarbonate => 2 ADP + Carbamoyl phosphate + L-glutamate + 2 proton + hydrogenphosphate  (cytoplasm)
   Genes: g.241944.CDS.544

2. aspartate carbamoyltransferase, EC 2.1.3.2
   L-aspartate + Carbamoyl phosphate => N-Carbamoyl-L-aspartate + proton + hydrogenphosphate  (cytoplasm)
   Genes: g.241944.CDS.468

3. Dihydroorotase, EC 3.5.2.3
   (S)-dihydroorotate + Water <=> N-Carbamoyl-L-aspartate + proton  (cytoplasm)
   Genes: g.241944.CDS.687

4. CTP Synthase (Glutamine), EC 6.3.4.2
   ATP + L-glutamine + Water + UTP => ADP + CTP + L-glutamate + 2 proton + hydrogenphosphate  (cytoplasm)
   Genes: g.241944.CDS.544 or g.241944.CDS.1281

5. dihydoorotic acid dehydrogenase (quinone8), EC 1.3.5.2
   (S)-dihydroorotate + Ubiquinone-8 => Orotate + Ubiquinol-8  (cytoplasm)
   Genes: g.241944.CDS.20 and g.241944.CDS.136

6. Orotidine-5-phosphate pyrophosphate phosphoribosyltransferase, EC 2.4.2.10
   Orotate + 5-Phospho-alpha-D-ribose 1-diphosphate => Orotidine 5-phosphate + Diphosphate  (cytoplasm)
   Genes: g.241944.CDS.627 or g.241944.CDS.1132

7. Orotidine-5-Phosphate Decarboxylase, EC 4.1.1.23
   proton + Orotidine 5-phosphate => Carbon dioxide + UMP  (cytoplasm)
   Genes: g.241944.CDS.504

8. dihydroorotic acid (menaquinone-8), EC 1.3.5.2
   (S)-dihydroorotate + Menaquinone 8 => Menaquinol 8 + Orotate  (cytoplasm)
   Genes: g.241944.CDS.20 and g.241944.CDS.136

9. thymidine kinase GTPThymidine, EC 2.7.1.21
   GTP + Thymidine => dTMP + GDP + proton  (cytoplasm)

10. Uridine Kinase (ATP:Uridine), EC 2.7.1.213, 2.7.1.48
   ATP + Uridine => ADP + proton + UMP  (cytoplasm)
   Genes: g.241944.CDS.924 or g.241944.CDS.659

11. uridine kinase (GTP:Uridine), EC 2.7.1.48
   GTP + Uridine => GDP + proton + UMP  (cytoplasm)
   Genes: g.241944.CDS.659 or g.241944.CDS.924

12. uridine kinase (ITP:Uridine), EC 2.7.1.48
   ITP(3-) + Uridine => proton + IDP(3-) + UMP  (cytoplasm)
   Genes: g.241944.CDS.659 or g.241944.CDS.924

13. yUMP synthetase, EC 4.2.1.70
   alpha-D-Ribose 5-phosphate + uracil <=> Water + Pseudouridine 5-phosphate  (cytoplasm)
   Genes: (g.241944.CDS.1887 and g.241944.CDS.1087) or (unknown gene and (g.241944.CDS.2086 or g.241944.CDS.977) and unknown genes and g.241944.CDS.139)

Genes: g.241944.CDS.468, g.241944.CDS.544, g.241944.CDS.1281, g.241944.CDS.20, g.241944.CDS.136, g.241944.CDS.687, g.241944.CDS.504, g.241944.CDS.627, g.241944.CDS.1132, g.241944.CDS.924, g.241944.CDS.659, g.241944.CDS.1887, g.241944.CDS.1087, g.241944.CDS.2086, g.241944.CDS.977, g.241944.CDS.139

Subsystem: Pyrimidine synthesis